# Cardiolipin Biosynthesis CL(13:0/i-22:0/23:0/25:0) (SMP0273142)

Organism: Mus musculus
Category: Metabolite Pathway / Metabolic

## Summary
Cardiolipin (CL) is an important component of the inner mitochondrial membrane where it constitutes about 20% of the total lipid composition. It is essential for the optimal function of numerous enzymes that are involved in mitochondrial energy metabolism (Wikipedia). Cardiolipin biosynthesis occurs mainly in the mitochondria, but there also exists an alternative synthesis route for CDP-diacylglycerol that takes place in the endoplasmic reticulum. This second route may supplement this pathway. All membrane-localized enzymes are coloured dark green in the image. First, dihydroxyacetone phosphate (or glycerone phosphate) from glycolysis is used by the cytosolic enzyme glycerol-3-phosphate dehydrogenase [NAD(+)] to synthesize sn-glycerol 3-phosphate. Second, the mitochondrial outer membrane enzyme glycerol-3-phosphate acyltransferase esterifies an acyl-group to the sn-1 position of sn-glycerol 3-phosphate to form 1-acyl-sn-glycerol 3-phosphate (lysophosphatidic acid or LPA). Third, the enzyme 1-acyl-sn-glycerol-3-phosphate acyltransferase converts LPA into phosphatidic acid (PA or 1,2-diacyl-sn-glycerol 3-phosphate) by esterifying an acyl-group to the sn-2 position of the glycerol backbone. PA is then transferred to the inner mitochondrial membrane to continue cardiolipin synthesis. Fourth, magnesium-dependent phosphatidate cytidylyltransferase catalyzes the conversion of PA into CDP-diacylglycerol. Fifth, CDP-diacylglycerol--glycerol-3-phosphate 3-phosphatidyltransferase synthesizes phosphatidylglycerophosphate (PGP). Sixth, phosphatidylglycerophosphatase and protein-tyrosine phosphatase dephosphorylates PGP to form phosphatidylglycerol (PG). Last, cardiolipin synthase catalyzes the synthesis of cardiolipin by transferring a phosphatidyl group from a second CDP-diacylglycerol to PG. It requires a divalent metal cation cofactor.

## References
PMID 3027100, PMID 3755721, PMID 3015943, PMID 1721057, PMID 16682971, PMID 16141072